Organism: Saccharomyces cerevisiae
Category: Metabolic

Reactions and transport:
1. Hydrogen Ion + Glycerone phosphate + NADPH => NADP + Glycerol 3-phosphate
2. (2E)-Hexadecenoyl-CoA + Glycerol 3-phosphate => Coenzyme A + 1-palmitoylglycerol 3-phosphate; catalyst: Glycerol-3-phosphate O-acyltransferase (GPT2, SCT1)
3. Palmityl-CoA + 1-palmitoylglycerol 3-phosphate => Coenzyme A + PA(16:1(11Z)/16:1(9Z)); catalyst: oleoyl-CoA: lysophosphatidate acyltransferase (LOA1, ALE1, TGL4, SLC1, TGL5)
4. Transport: PA(16:1(11Z)/16:1(9Z)) [Endoplasmic Reticulum] => PA(16:1(11Z)/16:1(9Z)) [Mitochondrial Outer Membrane]; transporter: ERMES COMPLEX (MMM1, MDM12, MDM10, MDM34)
5. Transport: PA(16:1(11Z)/16:1(9Z)) [Mitochondrial Outer Membrane] => PA(16:1(11Z)/16:1(9Z)) [Inner Membrane]; transporter: Ups1/Mdm35p heterodimer (UPS1, MDM35)
6. Cytidine triphosphate + Hydrogen Ion + PA(16:1(11Z)/16:1(9Z)) => CDP-DG(16:1(11Z)/16:1(9Z)) + Pyrophosphate; catalyst: Phosphatidate cytidylyltransferase (CDS1, TAM41); EC 2.7.7.41
7. CDP-DG(16:1(11Z)/16:1(9Z)) + Glycerol 3-phosphate => Cytidine monophosphate + Hydrogen Ion + PGP(16:1(11Z)/16:1(9Z)); catalyst: CDP-diacylglycerol--glycerol-3-phosphate 3-phosphatidyltransferase (PGS1); EC 2.7.8.5
8. Water + PGP(16:1(11Z)/16:1(9Z)) => PG(16:1(11Z)/16:1(9Z)) + Phosphate; catalyst: Phosphatidylglycerophosphatase GEP4, mitochondrial (GEP4); EC 3.1.3.27
9. PG(16:1(11Z)/16:1(9Z)) + CDP-DG(18:1(11Z)/20:0) => Cytidine monophosphate + Hydrogen Ion + CL(16:1(11Z)/16:1(9Z)/18:1(11Z)/20:0); catalyst: Cardiolipin synthase (CMP-forming) (CRD1); EC 2.7.8.41
10. CL(16:1(11Z)/16:1(9Z)/18:1(11Z)/20:0) => CL(16:1(11Z)/16:1(9Z)/18:1(11Z)/20:0) (the change is not specified)
11. CL(16:1(11Z)/16:1(9Z)/18:1(11Z)/20:0) => 1-MLCL(0:0/16:0/16:0/16:0); catalyst: lipase Cldp1 (CENPK1137D_3078)
12. 1-MLCL(0:0/16:0/16:0/16:0) => 2-MLCL(16:0/16:0/16:0/0:0)
13. 2-MLCL(16:0/16:0/16:0/0:0) => 2-MLCL(16:0/16:0/16:0/0:0) (the change is not specified)
14. 2-MLCL(16:0/16:0/16:0/0:0) => CL(16:1(11Z)/16:1(9Z)/18:1(11Z)/20:0); catalyst: transacylase Taz1p (CENPK1137D_1833)

Proteins:
Glycerol-3-phosphate O-acyltransferase 2 (GPT2, P36148); Glycerol-3-phosphate O-acyltransferase 1 (SCT1, P32784); acyl-CoA:lyso-phospholipid acyltransferase (ALE1, Q08548); Probable 1-acyl-sn-glycerol-3-phosphate acyltransferase (SLC1, P33333); Lipase 4 (TGL4, P36165); Lysophosphatidic acid:oleoyl-CoA acyltransferase 1 (LOA1, Q06508); Lipase 5 (TGL5, Q12043); CDP-diacylglycerol--glycerol-3-phosphate 3-phosphatidyltransferase (PGS1, P25578); Phosphatidate cytidylyltransferase, mitochondrial (TAM41, P53230); Phosphatidylglycerophosphatase GEP4, mitochondrial (GEP4, P38812); Protein UPS1, mitochondrial (UPS1, Q05776); Mitochondrial distribution and morphology protein 34 (MDM34, P53083); Phosphatidate cytidylyltransferase (CDS1, P38221); Mitochondrial distribution and morphology protein 35 (MDM35, O60200); Maintenance of mitochondrial morphology protein 1 (MMM1, P41800); Mitochondrial distribution and morphology protein 10 (MDM10, P18409); Mitochondrial distribution and morphology protein 12 (MDM12, Q92328); Cardiolipin synthase (CMP-forming) (CRD1, Q07560); lipase Cldp1 (CENPK1137D_3078, N1P9W4); transacylase Taz1p (CENPK1137D_1833, N1NWI7)

Metabolites:
(2E)-Hexadecenoyl-CoA; 1-MLCL(0:0/16:0/16:0/16:0); 1-palmitoylglycerol 3-phosphate; 2-MLCL(16:0/16:0/16:0/0:0); CDP-DG(16:1(11Z)/16:1(9Z)); CDP-DG(18:1(11Z)/20:0); CL(16:1(11Z)/16:1(9Z)/18:1(11Z)/20:0); Coenzyme A; Cytidine monophosphate; Cytidine triphosphate; Glycerol 3-phosphate; Glycerone phosphate; Hydrogen Ion; NADP; NADPH; PA(16:1(11Z)/16:1(9Z)); PG(16:1(11Z)/16:1(9Z)); PGP(16:1(11Z)/16:1(9Z)); Palmityl-CoA; Phosphate; Pyrophosphate; Water

Description:
The biosynthesis of cardiolipin (CL) begins in the endoplasmic reticulum. Glycerone phosphate interacts with an NADPH resulting in the release of NADP and glycerol 3-phosphate. Glycerol 3-phosphate reacts with glycerol-3-phosphate O-acyltransferase resulting in the release of 1-acyl-sn-glycerol 3-phosphate (lysophosphatidic acid or LysoPA). The resulting compound reacts with an acyl-CoA via lysophosphatidate acyltransferase, resulting in the release of a phosphatidic acid (PA or 1,2-diacyl-sn-glycerol 3-phosphate). Phosphatidic acid is transported to the mitochondrial outer membrane. Once in, it gets transported into the mitochondrial inner membrane. The phosphatidic acid reacts with cytidine triphosphate through a phosphatidate cytidyltransferase resulting in the release of a CDP-diacylglycerol (CDP-DG). The resulting compound reacts with a glycerol 3-phosphate through a CDP-diacylglycerol-glycerol-3-phosphate 3-phosphatidyltransferase resulting in the release of cytidine monophosphate and phosphatidylglycerophosphate (PGP). PGP reacts with phosphatidylglycerophosphatase GEP4 resulting in the release of phosphatidylglycerol (PG). PG reacts with a CDP-DG through a cardiolipin synthase resulting in the release of CL and cytidine monophosphate. Cardiolipin remodelling begins with the removal of an acyl chain to form 1-monolysocardiolipin (1-MLCL) via the lipase Cld1p. This is followed by the enzyme Taz1p transferring an acyl chain from a phospholipid (e.g. phosphatidylcholine) to reform cardiolipin.

References:
PMID 24184646

Pathway: Cardiolipin Biosynthesis CL(16:1(11Z)/16:1(9Z)/18:1(11Z)/20:0) (SMP0011858, PW012716)